One subsystem of Nostoc-punctiforme (paromita98/RECONSTRUCTION-OF-GENOME-SCALE-METABOLIC-MODEL), a genome-scale metabolic model of Nostoc punctiforme: 4 reactions and 2 genes.

1. 5-Methyltetrahydropteroyltri-L-glutamate:L-homocysteine S-methyltransferase, EC 2.1.1.14
   Homocysteine + 5-Methyltetrahydropteroyltri-L-glutamate -> L-Methionine + Tetrahydropteroyltri-L-glutamate  (cytosol)

2. ATP:L-methionine S-adenosyltransferase, EC 2.5.1.6, 2.4.2.13
   H2O + ATP + L-Methionine -> PPi + Phosphate + H+ + S-Adenosyl-L-methionine  (cytosol)
   Genes: NC_010628_1_3412992_3414215

3. 5-methyltetrahydropteroyltri-L-glutamate:L-selenohomocysteine Se-methyltransferase, EC 2.1.1.13
   5-Methyltetrahydropteroyltri-L-glutamate + Selenohomocysteine <-> Tetrahydropteroyltri-L-glutamate + Selenomethionine  (cytosol)
   Genes: NC_010628_1_99053_102535

4. ATP:L-selenomethione S-adenosyltransferase, EC 2.5.1.6, 2.4.2.13
   H2O + ATP + Selenomethionine -> PPi + Phosphate + H+ + Se-Adenosylselenomethionine  (cytosol)
   Genes: NC_010628_1_3412992_3414215

Subsystem: S-adenosyl-L-methionine salvage I